# Degradation of aromatic compounds - Acetobacterium woodii
KEGG pathway awo01220
Organism: Acetobacterium woodii (Prokaryotes > Bacteria > Clostridia > Acetobacterium)
Projected from a reference pathway through KEGG orthologs, so not all of it need apply to this organism.
Class: Pathway map

Reactions
- Acetaldehyde => Acetyl-CoA. Acetaldehyde + CoA + NAD+ <=> Acetyl-CoA + NADH + H+ (R00228, EC 1.2.1.10). Catalysed by acetaldehyde dehydrogenase / alcohol dehydrogenase: adhE (Awo_c06310).
- 1-Hydroxymethylnaphthalene => 1-Naphthaldehyde. 1-Hydroxymethylnaphthalene + NAD+ <=> 1-Naphthaldehyde + NADH + H+ (R06917, EC 1.1.1.1). Catalysed by acetaldehyde dehydrogenase / alcohol dehydrogenase: adhE; alcohol dehydrogenase: adh6 (Awo_c25410).
- (2-Naphthyl)methanol => 2-Naphthaldehyde. (2-Naphthyl)methanol + NAD+ <=> 2-Naphthaldehyde + NADH + H+ (R06927, EC 1.1.1.1). Catalysed by acetaldehyde dehydrogenase / alcohol dehydrogenase: adhE; alcohol dehydrogenase: adh6.
